Path2Models BMID000000141543: Novobiocin biosynthesis
Organism: Pelodictyon luteolum (strain DSM 273)
2 reactions and 4 genes.
The model assigns no subsystems; reactions are grouped by the KEGG pathway of their KEGG reaction, so a group may be only a fragment of its pathway. Arrows are two-way because the pipeline did not curate directions.

1. L-tyrosine:2-oxoglutarate aminotransferase (MNXR32524_i), EC 2.6.1.1, 2.6.1.5, 2.6.1.57, 2.6.1.9
   2-oxoglutarate + L-tyrosine zwitterion ⇌ 3-(4-hydroxyphenyl)pyruvate + L-glutamate  (intracellular)
   Genes: Plut_1189 or Plut_1206

2. Prephenate:NAD+ oxidoreductase(decarboxylating) (MNXR4402_i), EC 1.3.1.12, 1.3.1.43, 1.3.1.52
   prephenate + NAD(+) ⇌ NADH(2-) + CO(2) + 3-(4-hydroxyphenyl)pyruvate  (intracellular)
   Genes: Plut_2049 or MetaCyc_GHDM_2052_MONOMER